One subsystem of 1834207.0 (lanl/friendlyNets), a genome-scale metabolic model of Erysipelotrichaceae bacterium I46: 8 reactions and 6 genes.
The model file names no subsystems; reactions are grouped by the subsystem or pathway that their identifiers have in BiGG, VMH, KEGG or MetaCyc, so a group may be only a fragment of its pathway.

- Toxopyrimidine + ATP -> 4-Amino-5-phosphomethyl-2-methylpyrimidine + ADP + H+ in the cytosol. ATP:4-amino-5-hydroxymethyl-2-methylpyrimidine 5-phosphotransferase (EC 2.7.1.49), encoded by WP_065530704.1.
- ATP + H+ + 4-Amino-5-phosphomethyl-2-methylpyrimidine -> ADP + 4-Amino-2-methyl-5-diphosphomethylpyrimidine in the cytosol. ATP:4-amino-2-methyl-5-phosphomethylpyrimidine phosphotransferase (EC 2.7.4.7), encoded by WP_065530704.1.
- 4-Methyl-5--2-phosphoethyl-thiazole + 4-Amino-2-methyl-5-diphosphomethylpyrimidine -> Thiamine phosphate + PPi in the cytosol. 2-methyl-4-amino-5-hydroxymethylpyrimidine-diphosphate:4-methyl-5-(2-phosphoethyl)-thiazole 2-methyl-4-aminopyridine-5-methenyltransferase (EC 2.5.1.3), encoded by WP_065530337.1.
- 2-(2-Carboxy-4-methylthiazol-5-yl)ethyl phosphate + 2 H+ + 4-Amino-2-methyl-5-diphosphomethylpyrimidine -> CO2 + PPi + Thiamine phosphate in the cytosol. thiamine-phosphate diphosphorylase (EC 2.5.1.3), encoded by WP_065530337.1.
- S-Adenosyl-L-methionine + AIR <-> CO + 5'-Deoxyadenosine + Formate + L-Methionine + H+ + 4-Amino-5-phosphomethyl-2-methylpyrimidine in the cytosol. thiC (gene name) (EC 4.1.99.17), encoded by WP_065532025.1.
- Thiamin + ATP -> TPP + AMP + H+ in the cytosol. ATP:thiamine diphosphotransferase (EC 2.7.6.2), encoded by WP_002608454.1.
- Pyruvate + H+ + Glyceraldehyde3-phosphate -> CO2 + 1-deoxy-D-xylulose5-phosphate in the cytosol. 1-Deoxy-D-xylulose-5-phosphate pyruvate-lyase (carboxylating) (EC 2.2.1.7), encoded by WP_065531338.1.
- 4-Methyl-5--2-hydroxyethyl-thiazole + ATP -> ADP + H+ + 4-Methyl-5--2-phosphoethyl-thiazole in the cytosol. ATP:4-methyl-5-(2-hydroxyethyl)-thiazole 2-phosphotransferase (EC 2.7.1.50), encoded by WP_065530336.1.

Genes: WP_065530337.1, WP_065530704.1, WP_002608454.1, WP_065531338.1, WP_065530336.1, WP_065532025.1

Subsystem: Thiamine metabolism